One subsystem of AGORA2 Campylobacter jejuni subsp jejuni 55037, a genome-scale metabolic model of Campylobacter jejuni subsp jejuni 55037, version 2.01: 15 reactions and 21 genes.

1. Lysine biosynthesis AAA pathway 2/AcetylCoA to Lysine
   N2-Acetyl-L-aminoadipyl-delta-phosphate + NADPH -> N2-Acetyl-L-aminoadipate semialdehyde + NADP+ + phosphate  (cytosol)
   Genes: WP_002866058.1 or CJE12_RS02305

2. Acetyl-L,L-diaminopimelate aminotransferase, EC 2.6.1.-
   2-Oxoglutarate + N6-Acetyl-LL-2,6-diaminoheptanedioate <-> N Acetyl L 2 amino 6 oxopimelate + L-glutamate  (cytosol)
   Genes: 889218.3.1501.peg or 889218.3.25.peg

3. N6-(L-1,3-Dicarboxypropyl)-L-lysine:NAD+ oxidoreductase
   H2O + NAD+ + L-saccharopinate(1-) <-> L-allysine + L-glutamate + H+ + NADH  (cytosol)
   Genes: WP_002866336.1

4. succinyldiaminopimelate transaminase, EC 2.6.1.17
   2-Oxoglutarate + N-Succinyl-LL-2,6-diaminoheptanedioate <-> L-glutamate + N-Succinyl-2-L-amino-6-oxoheptanedioate  (cytosol)
   Genes: 889218.3.163_8.peg

5. N2-(D-1-carboxylethyl)-L-lysine:NADP+ oxidoreductase (L-lysine-forming)
   H2O + Lysopine + NADP+ <-> H+ + L-lysine + NADPH + Pyruvate  (cytosol)
   Genes: CJE12_RS02050 or WP_002855729.1

6. lysine decarboxylase, EC 4.1.1.18
   H+ + L-lysine -> 1,5-Diaminopentane + CO2  (cytosol)
   Genes: CJE12_RS04405 or WP_032603137.1

7. 4-hydroxy-tetrahydrodipicolinate synthase
   L-Aspartate 4-semialdehyde + Pyruvate <-> 4-hydroxy-tetrahydrodipicolinate + H2O + H+  (cytosol)
   Genes: 889218.3.1455.peg

8. 4-hydroxy-tetrahydrodipicolinate reductase
   4-hydroxy-tetrahydrodipicolinate + H+ + NADH <-> H2O + NAD+ + 2,3,4,5-Tetrahydrodipicolinate  (cytosol)
   Genes: 889218.3.672.peg

9. tetrahydrodipicolinate succinylase, EC 2.3.1.117
   H2O + Succinyl-CoA + 2,3,4,5-Tetrahydrodipicolinate -> CoA + N-Succinyl-2-L-amino-6-oxoheptanedioate  (cytosol)
   Genes: 889218.3.1288.peg

10. D-2,6-Diaminohexanoic acid 5,6-aminomutase
   D-lysine <-> 2,5-Diaminohexanoate  (cytosol)
   Genes: WP_002866940.1

11. N-acetyl-L,L-diaminopimelate deacetylase, EC 3.5.1.47
   H2O + N6-Acetyl-LL-2,6-diaminoheptanedioate <-> LL-2,6-Diaminoheptanedioate + Acetate  (cytosol)
   Genes: 889218.3.834_17.peg

12. diaminopimelate epimerase, EC 5.1.1.7
   LL-2,6-Diaminoheptanedioate <-> meso-2,6-Diaminoheptanedioate  (cytosol)
   Genes: WP_002867072.1 or CJE12_RS04045

13. diaminopimelate decarboxylase, EC 4.1.1.20
   meso-2,6-Diaminoheptanedioate + H+ -> CO2 + L-lysine  (cytosol)
   Genes: WP_002854538.1 or CJE12_RS07205

14. succinyl-diaminopimelate desuccinylase, EC 3.5.1.18
   H2O + N-Succinyl-LL-2,6-diaminoheptanedioate -> LL-2,6-Diaminoheptanedioate + Succinate  (cytosol)
   Genes: 889218.3.1212.peg

15. rxn01421
   2-oxoadipate(2-) + NAD+ + Ammonium <-> 2-aminomuconate(2-) + H2O + H+ + NADH  (cytosol)
   Genes: WP_002867052.1

Genes: 889218.3.672.peg, 889218.3.1455.peg, WP_002866058.1, CJE12_RS02305, 889218.3.1501.peg, 889218.3.25.peg, CJE12_RS02050, WP_002855729.1, WP_002866940.1, 889218.3.834_17.peg, WP_002854538.1, CJE12_RS07205, WP_002867072.1, CJE12_RS04045, CJE12_RS04405, WP_032603137.1, WP_002866336.1, 889218.3.1212.peg, 889218.3.163_8.peg, 889218.3.1288.peg, WP_002867052.1

Subsystem: Lysine metabolism